One subsystem of BiGGr 562_46728, a genome-scale metabolic model of Escherichia coli (genome 562.46728): 16 reactions and 16 genes.
The model file names no subsystems; reactions are grouped by the subsystem or pathway that their identifiers have in BiGG, VMH, KEGG or MetaCyc, so a group may be only a fragment of its pathway.

reaction | equation | compartment | EC | gene rule | PMID
3-isopropylmalate dehydrogenase | (2R,3S)-3-isopropylmalate(2-) + NAD(1-) => (2S)-2-isopropyl-3-oxosuccinate(2-) + hydron + NADH(2-) | cytosol | 1.1.1.85 | OHIPCCOO_04601 or OHIPCCOO_02281 | -
2-Oxo-4-methyl-3-carboxypentanoate decarboxylation | (2S)-2-isopropyl-3-oxosuccinate(2-) + hydron => 4-methyl-2-oxopentanoate + carbon dioxide | cytosol | 1.1.1.85 | none (spontaneous) | -
leucine transaminase (irreversible) | 4-methyl-2-oxopentanoate + L-glutamate(1-) => 2-oxoglutarate(2-) + L-leucine zwitterion | cytosol | 2.6.1.42, 2.6.1.6, 2.6.1.67 | OHIPCCOO_05338 or OHIPCCOO_05015 | -
isoleucine transaminase | 2-oxoglutarate(2-) + L-isoleucine zwitterion <=> (S)-3-methyl-2-oxovalerate + L-glutamate(1-) | cytosol | 2.6.1.42 | OHIPCCOO_05338 | -
valine transaminase | 2-oxoglutarate(2-) + L-valine zwitterion <=> 3-methyl-2-oxobutanoate + L-glutamate(1-) | cytosol | 2.6.1.42, 2.6.1.6 | OHIPCCOO_05338 | -
2-isopropylmalate synthase | 3-methyl-2-oxobutanoate + acetyl-CoA(4-) + water => (2S)-2-isopropylmalate(2-) + coenzyme A(4-) + hydron | cytosol | 2.3.3.13 | OHIPCCOO_04600 | -
2-isopropylmalate hydratase | 2-isopropylmaleate(2-) + water <=> (2S)-2-isopropylmalate(2-) | cytosol | 4.2.1.33 | OHIPCCOO_04603 and OHIPCCOO_04602 | -
2-aceto-2-hydroxybutanoate synthase | 2-oxobutanoate + hydron + pyruvate => (S)-2-acetyl-2-hydroxybutanoate + carbon dioxide | cytosol | 2.2.1.6 | (OHIPCCOO_00069 and OHIPCCOO_00068) or (OHIPCCOO_04598 and OHIPCCOO_04597) | -
ketol-acid reductoisomerase (2-Acetolactate) | (S)-2-acetyl-2-hydroxybutanoate + hydron + NADPH(4-) <=> (2R,3R)-2,3-dihydroxy-3-methylpentanoate + NADP(3-) | cytosol | 1.1.1.86 | OHIPCCOO_05334 | -
Dihydroxy-acid dehydratase (2,3-dihydroxy-3-methylpentanoate) | (2R,3R)-2,3-dihydroxy-3-methylpentanoate => (S)-3-methyl-2-oxovalerate + water | cytosol | 4.2.1.9 | OHIPCCOO_05337 | -
ketol-acid reductoisomerase (2,3-dihydroxy-3-methylbutanoate) | (R)-2,3-dihydroxy-3-methylbutanoate + NADP(3-) <=> (2S)-2-hydroxy-2-methyl-3-oxobutanoate + hydron + NADPH(4-) | cytosol | 1.1.1.383, 1.1.1.86 | OHIPCCOO_05334 | -
acetolactate synthase | hydron + 2 pyruvate => (2S)-2-hydroxy-2-methyl-3-oxobutanoate + carbon dioxide | cytosol | 2.2.1.6 | (OHIPCCOO_04598 and OHIPCCOO_04597) or (OHIPCCOO_00069 and OHIPCCOO_00068) | -
Valine-pyruvate aminotransferase | 3-methyl-2-oxobutanoate + L-alanine <=> pyruvate + L-valine zwitterion | cytosol | 2.6.1.66 | OHIPCCOO_00220 | -
dihydroxy-acid dehydratase (2,3-dihydroxy-3-methylbutanoate) | (R)-2,3-dihydroxy-3-methylbutanoate => 3-methyl-2-oxobutanoate + water | cytosol | 4.2.1.9 | OHIPCCOO_05337 | -
3-isopropylmalate dehydratase | (2R,3S)-3-isopropylmalate(2-) <=> 2-isopropylmaleate(2-) + water | cytosol | 4.2.1.33 | OHIPCCOO_04603 and OHIPCCOO_04602 | -
L-threonine deaminase | L-threonine zwitterion => 2-oxobutanoate + ammonium | cytosol | 4.3.1.19 | OHIPCCOO_05336 or OHIPCCOO_00701 | -

Subsystem: Valine, leucine, and isoleucine metabolism